One subsystem of AGORA2 Lactobacillus paracasei 32G, a genome-scale metabolic model of Lactobacillus paracasei 32G, version 2.01: 4 reactions and 7 genes.
Reactions are grouped by the subsystem they have in other AGORA2 strains.

1. 4-oxalocrotonate tautomerase, EC 5.3.2.6
   2-Hydroxymuconate <=> 4-Oxalocrotonate  (cytoplasm)
   Genes: LCA32G_RS07925 or WP_003565643.1

2. 4-Oxalocrotonate decarboxylase
   H2O + H+ + 4-Oxalocrotonate <=> 4-Hydroxy-2-oxopentanoate + CO2  (cytoplasm)
   Genes: WP_003576767.1

3. 4-carboxymuconolactone decarboxylase, EC 4.1.1.44
   2-Carboxy-2,5-dihydro-5-oxofuran-2-acetate + H+ => 5-Oxo-4,5-dihydrofuran-2-acetate + CO2  (cytoplasm)
   Genes: LCA32G_RS06525 or LCA32G_RS06530 or WP_003565067.1 or WP_003572947.1

4. 4-hydroxy-3-polyprenylbenzoate carboxy-lyase
   2-Polyprenylphenol + CO2 <=> 4-Hydroxy-3-polyprenylbenzoate + H+  (cytoplasm)
   Genes: WP_003576767.1

Subsystem: Benzoate degradation